One subsystem of AGORA2 Escherichia coli KTE140, a genome-scale metabolic model of Escherichia coli KTE140, version 2.01: 4 reactions and 3 genes.

- Dimethylallyl diphosphate + Isopentenyl diphosphate -> Geranyl diphosphate + Diphosphate in the cytosol. Dimethylallyltranstransferase (EC 2.5.1.1), encoded by unknown genes and A1YQ_RS04185 and A1YQ_RS18955.
- Geranyl diphosphate + Isopentenyl diphosphate -> Farnesyl diphosphate + Diphosphate in the cytosol. Geranyltranstransferase (EC 2.5.1.10), encoded by (unknown gene and A1YQ_RS04185 and unknown gene and A1YQ_RS18955) or A1YQ_RS18955.
- Farnesyl diphosphate + Isopentenyl diphosphate -> 2-trans,6-trans,10-trans-geranylgeranyl diphosphate(3-) + Diphosphate in the cytosol. Farnesyltranstransferase (EC 2.5.1.29), encoded by A1YQ_RS04185.
- Farnesyl diphosphate + Isopentenyl diphosphate -> Diphosphate + trans,trans,cis-Geranylgeranyl diphosphate in the cytosol. Farnesyltranstransferase (Trans, Trans, Cis-Geranylgeranyl Diphosphate-Generating) (EC 2.5.1.-), encoded by A1YQ_RS20140.

Subsystem: Cholesterol metabolism